D-Arginine and D-ornithine metabolism in an organism or community that the file does not name
Subsystem of P2_A3 (Mvgnu/glyclact), a genome-scale metabolic model of an organism or community that the file does not name. It holds 3 reactions.
The model file names no subsystems; reactions are grouped by the subsystem or pathway that their identifiers have in BiGG, VMH, KEGG or MetaCyc, so a group may be only a fragment of its pathway.

1. O45AM
   D-Ornithine -> (2R,4S)-2,4-diaminopentanoate + H+  (cytosol)

2. DOP2
   (2R,4S)-2,4-diaminopentanoate + H2O + Nicotinamide adenine dinucleotide -> 2-amino-4-oxopentanoate + Nicotinamide adenine dinucleotide - reduced + Ammonium  (cytosol)

3. A24T
   2-amino-4-oxopentanoate + Coenzyme A -> Acetyl-CoA + D-Alanine  (cytosol)